Lipopolysaccharide biosynthesis in Helicobacter pylori UM066
Subsystem of AGORA2 Helicobacter pylori UM066, a genome-scale metabolic model of Helicobacter pylori UM066, version 2.01. It holds 31 reactions and 20 genes.
Reactions are grouped by the subsystem they have in other AGORA2 strains.

- D-Arabinose 5-phosphate + H2O + Phosphoenolpyruvate ⇌ 3-Deoxy-D-manno-octulosonate 8-phosphate + phosphate in the cytoplasm. 3-deoxy-D-manno-octulosonic-acid 8-phosphate synthease, reversible (EC 2.5.1.55), encoded by N201_RS15435.
- H2O + 3-Deoxy-D-manno-octulosonate 8-phosphate → 3-Deoxy-D-manno-2-octulosonate + phosphate in the cytoplasm. 3-deoxy-manno-octulosonate-8-phosphatase (EC 3.1.3.45), encoded by N201_RS15540.
- CTP + 3-Deoxy-D-manno-2-octulosonate → CMP-3-deoxy-D-manno-octulosonate + Diphosphate in the cytoplasm. 3-deoxy-manno-octulosonate cytidylyltransferase (EC 2.7.7.38), encoded by N201_RS09455 or WP_021299590.1 or N201_RS09375.
- CMP-3-deoxy-D-manno-octulosonate + KDO-lipid IV(A) ⇌ CMP + H+ + KDO(2)-lipid IV(A) in the cytoplasm. 3-deoxy-D-manno-octulosonic acid transferase (EC 2.4.99.13), no gene assigned.
- Dodecanoyl-ACP (n-C12:0ACP) + KDO(2)-lipid IV(A) → acyl carrier protein + KDO(2)-lipid IV(A) with laurate in the cytoplasm. Endotoxin Synthesis (lauroyl transferase) (EC 2.3.1.-), encoded by N201_RS09700 or WP_015643115.1.
- KDO(2)-lipid IV(A) with laurate + Myristoyl-ACP (n-C14:0ACP) → acyl carrier protein + KDO(2)-lipid (A) in the cytoplasm. Endotoxin Synthesis (myristoyl transferase) (EC 2.3.1.-), no gene assigned.
- ADP-L-glycero-D-manno-heptose + KDO(2)-lipid (A) → ADP + H+ + heptosyl-kdo2-lipidA in the cytoplasm. heptosyltransferase I (LPS core synthesis) (EC 2.4.1.-), encoded by N201_RS09695 or WP_015643116.1.
- ADP-L-glycero-D-manno-heptose + heptosyl-kdo2-lipidA → ADP + H+ + heptosyl-heptosyl-kdo2-lipidA in the cytoplasm. heptosyltransferase II (LPS core synthesis) (EC 2.4.1.-), encoded by N201_RS14265 or N201_RS16765.
- ATP + heptosyl-heptosyl-kdo2-lipidA → ADP + H+ + phospho-heptosyl-heptosyl-kdo2-lipidA in the cytoplasm. LPS heptose kinase I (LPS core synthesis) (EC 2.7.1.166), no gene assigned.
- ADP-L-glycero-D-manno-heptose + phospho-heptosyl-heptosyl-kdo2-lipidA → ADP + H+ + heptosyl-phospho-heptosyl-heptosyl-kdo2-lipidA in the cytoplasm. heptosyltransferase III (LPS core synthesis) (EC 2.4.1.-), no gene assigned.
- ATP + heptosyl-phospho-heptosyl-heptosyl-kdo2-lipidA → ADP + H+ + phospho-heptosyl-phospho-heptosyl-heptosyl-kdo2-lipidA in the cytoplasm. LPS heptose kinase II (LPS core synthesis) (EC 2.7.1.167), no gene assigned.
- CMP-3-deoxy-D-manno-octulosonate + phospho-heptosyl-phospho-heptosyl-heptosyl-kdo2-lipidA → CMP + H+ + kdo-phospho-heptosyl-phospho-heptosyl-heptosyl-kdo2-lipidA in the cytoplasm. 3-deoxy-D-manno-octulosonic acid transferase III (LPS core biosynthesis) (EC 2.4.99.12), no gene assigned.
- dTDP-L-rhamnose + kdo-phospho-heptosyl-phospho-heptosyl-heptosyl-kdo2-lipidA → dTDP + H+ + inner core oligosaccharide lipid A (E coli) in the cytoplasm. rhamnosyltransferase I (LPS core biosynthesis) (EC 2.4.1.-), no gene assigned.
- inner core oligosaccharide lipid A (E coli) + UDPglucose → glucosyl-inner core oligosaccharide lipid A + H+ + UDP in the cytoplasm. glucosyltransferase I (LPS core synthesis) (EC 2.4.1.-), no gene assigned.
- glucosyl-inner core oligosaccharide lipid A + UDPglucose → galactosyl-glucosyl-inner core oligosaccharide lipid A + H+ + UDP in the cytoplasm. galactosyltransferase I (LPS core synthesis) (EC 2.4.1.-), no gene assigned.
- galactosyl-glucosyl-inner core oligosaccharide lipid A + UDPglucose → glucosyl-galactosyl-glucosyl-inner core oligosaccharide lipid A + H+ + UDP in the cytoplasm. glucosyltransferase II (LPS core synthesis) (EC 2.4.1.-), no gene assigned.
- glucosyl-galactosyl-glucosyl-inner core oligosaccharide lipid A + UDPglucose → glucosyl-glucosyl-galactosyl-glucosyl-inner core oligosaccharide lipid A + H+ + UDP in the cytoplasm. glucosyltransferase III (LPS core synthesis) (EC 2.4.1.-), no gene assigned.
- ADP-L-glycero-D-manno-heptose + glucosyl-glucosyl-galactosyl-glucosyl-inner core oligosaccharide lipid A → ADP + core oligosaccharide lipid A + H+ in the cytoplasm. heptosyltransferase IV (LPS core synthesis) (EC 2.4.1.56), no gene assigned.
- CMP-3-deoxy-D-manno-octulosonate + 2,3,23-Tetrakis(beta-hydroxymyristoyl)-D-glucosaminyl-1,6-beta-D-glucosamine 1,4-bisphosphate → CMP + H+ + KDO-lipid IV(A) in the cytoplasm. 3-deoxy-D-manno-octulosonic acid transferase (EC 2.4.99.12), no gene assigned.
- D-Arabinose + Pyruvate → 3-Deoxy-D-manno-2-octulosonate in the cytoplasm. 3-Deoxy-D-manno-octulosonate synthase (EC 4.1.2.23), no gene assigned.
- Sedoheptulose 7-phosphate ⇌ D-Glycero-D-manno-heptose 7-phosphate in the cytoplasm. sedoheptulose 7-phosphate isomerase (reversible) (EC 5.3.1.-), no gene assigned.
- ATP + D-Glycero-D-manno-heptose 7-phosphate → ADP + D-Glycero-D-manno-heptose 1,7-bisphosphate + H+ in the cytoplasm. D-glycero-D-manno-heptose 7-phosphate kinase (EC 2.7.1.167, 2.7.7.70), no gene assigned.
- D-Glycero-D-manno-heptose 1,7-bisphosphate + H2O → D-Glycero-D-manno-heptose 1-phosphate + phosphate in the cytoplasm. D-glycero-D-manno-heptose 1,7-bisphosphate phosphatase (EC 3.1.3.82, 3.1.3.83), encoded by N201_RS10645.
- ATP + D-Glycero-D-manno-heptose 1-phosphate + H+ → ADP-D-glycero-D-manno-heptose + Diphosphate in the cytoplasm. D-glycero-D-manno-hepose 1-phosphate adenyltransferase (EC 2.7.1.167, 2.7.7.70), no gene assigned.
- ADP-D-glycero-D-manno-heptose → ADP-L-glycero-D-manno-heptose in the cytoplasm. ADP-D-glycero-D-manno-heptose epimerase (EC 5.1.3.20), encoded by N201_RS10650.
- dTDP-4-dehydro-6-deoxy-L-mannose(2-) + H+ + NADPH ⇌ dTDP-L-rhamnose + NADP+ in the cytoplasm. dTDP-4-dehydrorhamnose reductase, reversible (EC 1.1.1.133), no gene assigned.
- H2O + UDP-3-O-(3-hydroxytetradecanoyl)-N-acetylglucosamine → Acetate + UDP-3-O-(3-hydroxytetradecanoyl)-D-glucosamine in the cytoplasm. UDP-3-O-acetylglucosamine deacetylase (EC 3.5.1.108), encoded by WP_015643022.1 or N201_RS10255.
- (R)-3-Hydroxytetradecanoyl-[acyl-carrier protein] + UDP-3-O-(3-hydroxytetradecanoyl)-D-glucosamine → acyl carrier protein + H+ + UDP-2,3-bis(3-hydroxytetradecanoyl)glucosamine in the cytoplasm. UDP-3-O-(3-hydroxymyristoyl)glucosamine acyltransferase (EC 2.3.1.191), encoded by N201_RS13055.
- 2,3-Bis(3-hydroxytetradecanoyl)-beta-D-glucosaminyl 1-phosphate + UDP-2,3-bis(3-hydroxytetradecanoyl)glucosamine → H+ + Lipid A Disaccharide + UDP in the cytoplasm. Lipid A disaccaride synthase (EC 2.4.1.182), encoded by N201_RS10610 or WP_015642961.1.
- ATP + Lipid A Disaccharide → ADP + H+ + 2,3,23-Tetrakis(beta-hydroxymyristoyl)-D-glucosaminyl-1,6-beta-D-glucosamine 1,4-bisphosphate in the cytoplasm. Tetraacyldisaccharide 4kinase (EC 2.7.1.130), encoded by N201_RS09930 or WP_015643079.1.
- H2O + UDP-2,3-bis(3-hydroxytetradecanoyl)glucosamine → 2 H+ + 2,3-Bis(3-hydroxytetradecanoyl)-beta-D-glucosaminyl 1-phosphate + UMP in the cytoplasm. UDP-sugar hydrolase (EC 3.6.1.45), no gene assigned.

Genes: N201_RS10650, N201_RS09700, WP_015643115.1, N201_RS10645, N201_RS09695, WP_015643116.1, N201_RS14265, N201_RS16765, N201_RS09455, WP_021299590.1, N201_RS09375, N201_RS15540, N201_RS15435, N201_RS10610, WP_015642961.1, N201_RS09930, WP_015643079.1, N201_RS13055, WP_015643022.1, N201_RS10255